SRR9205809.asm1 (Gibbons-Lab/2021_microbiome_course_data): Inorganic Ion Transport and Metabolism
Organism: an organism or community that the file does not name
51 reactions and 35 genes.
The model file names no subsystems; reactions are grouped by the subsystem or pathway that their identifiers have in BiGG, VMH, KEGG or MetaCyc, so a group may be only a fragment of its pathway.

reaction | equation | compartment | EC | gene rule | PMID
Calcium / sodium antiporter (1:1) | Calcium [cytosol] + Sodium [periplasm] <=> Calcium [periplasm] + Sodium [cytosol] | several | - | k141_49_168 | -
Iron (II) transport via ABC system (periplasm) | ATP [cytosol] + Fe2+ [periplasm] + H2O [cytosol] => ADP [cytosol] + Fe2+ [cytosol] + H+ [cytosol] + Phosphate [cytosol] | several | - | k141_52_44 or (k141_30_83 and k141_48_260) | -
Ferroxidase | 4 Fe2+ + 4 H+ + O2 => 4 Iron (Fe3+) + 2 H2O | cytosol | 1.16.3.1 | k141_48_496 | -
Iron (II) transport in via proton symport (periplasm) | Fe2+ [periplasm] + H+ [periplasm] => Fe2+ [cytosol] + H+ [cytosol] | several | - | k141_5_31 | -
Iron (+2) transport in via permease (no H+) | Fe2+ [periplasm] => Fe2+ [cytosol] | several | - | k141_49_169 | -
Iron transport from ferric-dicitrate via ABC system (periplasm) | ATP [cytosol] + Fe(III)dicitrate [periplasm] + H2O [cytosol] => ADP [cytosol] + 2 Citrate [cytosol] + Iron (Fe3+) [cytosol] + H+ [cytosol] + Phosphate [cytosol] | several | - | k141_65_56 or (k141_48_259 and k141_48_260) | -
Fe-enterobactin transport via ABC system (periplasm) | ATP [cytosol] + Fe-enterobactin [periplasm] + H2O [cytosol] => ADP [cytosol] + Fe-enterobactin [cytosol] + H+ [cytosol] + Phosphate [cytosol] | several | 3.6.3.34 | k141_48_259 and k141_48_260 | -
Fe-enterobactin reduction (Fe(III)-unloading) | 2 Fe-enterobactin + Reduced FMN => 2 Enterochelin + 2 Fe2+ + FMN C17H19N4O9P + 2 H+ | cytosol | - | - | -
Enterochelin transport (secretion periplasm) | Enterochelin [periplasm] + H+ [periplasm] => Enterochelin [extracellular space] + H+ [cytosol] | several | - | - | -
Ferroxidase | 4 Fe2+ + 4 H+ + O2 => 4 Iron (Fe3+) + 2 H2O | periplasm | 1.16.3.1 | - | -
Iron (III) transport via ABC system (periplasm to cytoplasm) | ATP [cytosol] + Iron (Fe3+) [periplasm] + H2O [cytosol] => ADP [cytosol] + Iron (Fe3+) [cytosol] + H+ [cytosol] + Phosphate [cytosol] | several | 3.6.3.30 | k141_30_180 or (k141_30_180 and k141_65_56) | -
Mercury (Hg+2) ABC transporter (periplasm) | ATP [cytosol] + H2O [cytosol] + Mercury charged 2 [cytosol] => ADP [cytosol] + H+ [cytosol] + Mercury charged 2 [periplasm] + Phosphate [cytosol] | several | - | k141_35_93 or k141_48_417 | -
Magnesium (+2) transport in via diffusion | Magnesium [periplasm] => Magnesium [cytosol] | several | - | k141_46_105 | -
Magnesium (Mg+2) ABC transporter (ubtake, periplasm) | ATP [cytosol] + H2O [cytosol] + Magnesium [periplasm] => ADP [cytosol] + H+ [cytosol] + Magnesium [cytosol] + Phosphate [cytosol] | several | 3.6.3.2 | k141_49_12 or k141_8_86 | -
Nitrious oxide transport (diffusion) | Nitrous oxide [periplasm] <=> Nitrous oxide [cytosol] | several | - | none (spontaneous) | -
Sodium proton antiporter (H:NA is 2) (periplasm) | 2 H+ [periplasm] + Sodium [cytosol] => 2 H+ [cytosol] + Sodium [periplasm] | several | - | k141_49_46 | -
Sodium transport out via proton antiport (cytoplasm to periplasm) | H+ [periplasm] + Sodium [cytosol] => H+ [cytosol] + Sodium [periplasm] | several | - | k141_49_83 or k141_62_42 | -
Ammonia reversible transport (periplasm) | Ammonium [periplasm] <=> Ammonium [cytosol] | several | - | none (spontaneous) | -
NO transport (diffusion) | Nitric oxide [periplasm] <=> Nitric oxide [cytosol] | several | - | none (spontaneous) | -
O2 transport via diffusion (periplasm) | O2 [periplasm] <=> O2 [cytosol] | several | - | none (spontaneous) | -
Salmochelin S4 Fe III transport via ABC system periplasm | ATP [cytosol] + H2O [cytosol] + Salmochelin-S4-Fe-III [periplasm] => ADP [cytosol] + H+ [cytosol] + Phosphate [cytosol] + Salmochelin-S4-Fe-III [cytosol] | several | - | k141_48_259 and k141_48_260 | -
Salmochelin S4 Fe III reduction Fe III unloading | Reduced FMN + 2 Salmochelin-S4-Fe-III => 2 Fe2+ + FMN C17H19N4O9P + 4 H+ + 2 Salmochelin-S4 | cytosol | - | - | -
Salmochelin S4 transport secretion periplasm | H+ [periplasm] + Salmochelin-S4 [periplasm] => H+ [cytosol] + Salmochelin-S4 [extracellular space] | several | - | - | -
Sulfate transport in via proton symport (periplasm to cytoplasm) | H+ [periplasm] + Sulfate [periplasm] => H+ [cytosol] + Sulfate [cytosol] | several | - | k141_62_55 | -
Sulfate transport via ABC system (periplasm) | ATP [cytosol] + H2O [cytosol] + Sulfate [periplasm] => ADP [cytosol] + H+ [cytosol] + Phosphate [cytosol] + Sulfate [cytosol] | several | 3.6.3.25 | k141_27_202 or k141_48_121 | -
Thiosulfate transport via ABC system (periplasm) | ATP [cytosol] + H2O [cytosol] + Thiosulfate [periplasm] => ADP [cytosol] + H+ [cytosol] + Phosphate [cytosol] + Thiosulfate [cytosol] | several | 3.6.3.25 | k141_27_202 or k141_48_121 | -
Cadmium (Cd+2) ABC transporter (periplasm) | ATP [cytosol] + Cadmium [cytosol] + H2O [cytosol] => ADP [cytosol] + Cadmium [periplasm] + H+ [cytosol] + Phosphate [cytosol] | several | 3.6.3.3, 3.6.3.46 | k141_35_93 or k141_48_417 | -
Cadmium (+2) transport in via permease (no H+) | Cadmium [periplasm] => Cadmium [cytosol] | several | - | k141_49_169 | -
Cadmium (Cd+2) transport out via proton antiport (periplasm) | Cadmium [cytosol] + H+ [periplasm] => Cadmium [periplasm] + H+ [cytosol] | several | - | k141_35_34 | -
Chloride transport out via proton antiport (2:1) (periplasm) | 2 Chloride [cytosol] + H+ [periplasm] => 2 Chloride [periplasm] + H+ [cytosol] | several | - | k141_66_45 | -
Chloride ion transport in via diffusion (periplasm) | Chloride [periplasm] => Chloride [cytosol] | several | - | k141_66_45 | -
Cobalt (Co+2) ABC transporter (periplasm) | ATP [cytosol] + Co2+ [cytosol] + H2O [cytosol] => ADP [cytosol] + Co2+ [periplasm] + H+ [cytosol] + Phosphate [cytosol] | several | - | k141_35_93 or k141_48_417 or k141_66_114 | -
Cobalt transport in via permease (no H+) | Co2+ [periplasm] => Co2+ [cytosol] | several | - | k141_46_105 or k141_49_169 | -
Cobalt (Co+2) transport out via proton antiport (periplasm) | Co2+ [cytosol] + H+ [periplasm] => Co2+ [periplasm] + H+ [cytosol] | several | - | k141_35_34 | -
Cobalt II transport via ABC system periplasm I | ATP [cytosol] + Co2+ [periplasm] + H2O [cytosol] => ADP [cytosol] + Co2+ [cytosol] + H+ [cytosol] + Phosphate [cytosol] | several | - | k141_35_88 or k141_66_114 | -
Copper (Cu+2) ABC transporter (periplasm) | ATP [cytosol] + Copper [cytosol] + H2O [cytosol] => ADP [cytosol] + Copper [periplasm] + H+ [cytosol] + Phosphate [cytosol] | several | 3.6.3.4 | k141_35_93 or k141_48_417 | -
Copper transport in via permease (no H+) | Copper [periplasm] => Copper [cytosol] | several | - | k141_49_169 | -
Potassium ABC transporter (periplasm) | ATP [cytosol] + H2O [cytosol] + Potassium [periplasm] => ADP [cytosol] + H+ [cytosol] + Potassium [cytosol] + Phosphate [cytosol] | several | 3.6.3.10, 3.6.3.12 | (k141_48_417 and k141_48_418) or (k141_48_414 and k141_48_417 and k141_48_418) or (k141_48_416 and k141_48_417 and k141_48_418) | -
Potassium transport out via proton antiport (periplasm) | H+ [periplasm] + Potassium [cytosol] => H+ [cytosol] + Potassium [periplasm] | several | - | k141_37_14 or k141_48_151 | -
Potassium transport in via proton symport (periplasm) | H+ [periplasm] + Potassium [periplasm] => H+ [cytosol] + Potassium [cytosol] | several | - | k141_30_88 or k141_8_36 or (k141_30_88 and k141_8_36) | -
Manganese (Mn+2) transport out via proton antiport (periplasm) | H+ [periplasm] + Manganese [cytosol] => H+ [cytosol] + Manganese [periplasm] | several | - | k141_35_34 | -
Manganese transport in via permease (no H+) | Manganese [periplasm] => Manganese [cytosol] | several | - | k141_49_169 | -
Manganese Mn2 transport via ABC system periplasm | ATP [cytosol] + H2O [cytosol] + Manganese [periplasm] => ADP [cytosol] + H+ [cytosol] + Manganese [cytosol] + Phosphate [cytosol] | several | 3.6.3.35 | k141_27_79 or k141_30_23 or (k141_30_23 and k141_30_83) or (k141_30_83 and k141_48_260) | -
Nickle (Ni+2) ABC transporter (periplasm) | ATP [cytosol] + H2O [cytosol] + Nickel [cytosol] => ADP [cytosol] + H+ [cytosol] + Nickel [periplasm] + Phosphate [cytosol] | several | 3.6.3.24 | k141_35_93 or k141_48_417 | -
Nickel (+2) transport in via permease (no H+) | Nickel [periplasm] => Nickel [cytosol] | several | - | k141_46_105 | -
Nickle (Ni+2) transport out via proton antiport (periplasm) | H+ [periplasm] + Nickel [cytosol] => H+ [cytosol] + Nickel [periplasm] | several | - | k141_35_34 | -
Nickel transport via ABC system (uptake, periplasm) | ATP [cytosol] + H2O [cytosol] + Nickel [periplasm] => ADP [cytosol] + H+ [cytosol] + Nickel [cytosol] + Phosphate [cytosol] | several | 3.6.3.24 | k141_36_26 or k141_66_114 | -
Zinc (Zn+2) ABC transporter, efflux (periplasm) | ATP [cytosol] + H2O [cytosol] + Zinc [cytosol] => ADP [cytosol] + H+ [cytosol] + Phosphate [cytosol] + Zinc [periplasm] | several | 3.6.3.5 | k141_35_93 or k141_48_417 | -
Zinc transport in via permease (no H+) | Zinc [periplasm] => Zinc [cytosol] | several | - | k141_49_169 | -
Zinc (Zn+2) transport out via proton antiport (periplasm) | H+ [periplasm] + Zinc [cytosol] => H+ [cytosol] + Zinc [periplasm] | several | - | k141_35_34 | -
Zinc (Zn+2) transport via ABC system (periplasm) | ATP [cytosol] + H2O [cytosol] + Zinc [periplasm] => ADP [cytosol] + H+ [cytosol] + Phosphate [cytosol] + Zinc [cytosol] | several | 3.6.3.5 | k141_27_79 or k141_30_23 or (k141_30_23 and k141_30_83) | -